Cardiolipin Biosynthesis CL(12:0/i-14:0/i-18:0/i-24:0) (SMP0193838)

Organism: Homo sapiens
Category: Metabolite Pathway / Metabolic

Description
Cardiolipin (CL) is an important component of the inner mitochondrial membrane where it constitutes about 20% of the total lipid composition. It is essential for the optimal function of numerous enzymes that are involved in mitochondrial energy metabolism (Wikipedia). Cardiolipin biosynthesis occurs mainly in the mitochondria, but there also exists an alternative synthesis route for CDP-diacylglycerol that takes place in the endoplasmic reticulum. This second route may supplement this pathway. All membrane-localized enzymes are coloured dark green in the image. First, dihydroxyacetone phosphate (or glycerone phosphate) from glycolysis is used by the cytosolic enzyme glycerol-3-phosphate dehydrogenase [NAD(+)] to synthesize sn-glycerol 3-phosphate. Second, the mitochondrial outer membrane enzyme glycerol-3-phosphate acyltransferase esterifies an acyl-group to the sn-1 position of sn-glycerol 3-phosphate to form 1-acyl-sn-glycerol 3-phosphate (lysophosphatidic acid or LPA). Third, the enzyme 1-acyl-sn-glycerol-3-phosphate acyltransferase converts LPA into phosphatidic acid (PA or 1,2-diacyl-sn-glycerol 3-phosphate) by esterifying an acyl-group to the sn-2 position of the glycerol backbone. PA is then transferred to the inner mitochondrial membrane to continue cardiolipin synthesis. Fourth, magnesium-dependent phosphatidate cytidylyltransferase catalyzes the conversion of PA into CDP-diacylglycerol. Fifth, CDP-diacylglycerol--glycerol-3-phosphate 3-phosphatidyltransferase synthesizes phosphatidylglycerophosphate (PGP). Sixth, phosphatidylglycerophosphatase and protein-tyrosine phosphatase dephosphorylates PGP to form phosphatidylglycerol (PG). Last, cardiolipin synthase catalyzes the synthesis of cardiolipin by transferring a phosphatidyl group from a second CDP-diacylglycerol to PG. It requires a divalent metal cation cofactor.

Reactions among these elements
1. Dihydroxyacetone phosphate + NADH => Glycerol 3-phosphate + NAD; enzyme: Glycerol-3-phosphate dehydrogenase [NAD(+)], cytoplasmic (GPD1)
2. Lauroyl-CoA + Glycerol 3-phosphate => Coenzyme A + LysoPA(12:0/0:0); enzyme: Glycerol-3-phosphate acyltransferase (GPAM), glycerol-3-phosphate acyltransferase

Proteins
Glycerol-3-phosphate dehydrogenase [NAD(+)], cytoplasmic (GPD1, P21695); 1-Acyl-sn-glycerol-3-phosphate acyltransferase epsilon (AGPAT5, Q9NUQ2); Phosphatidate cytidylyltransferase 2 (CDS2, O95674); CDP-diacylglycerol--glycerol-3-phosphate 3-phosphatidyltransferase, mitochondrial (PGS1, Q32NB8); Phosphatidylglycerophosphatase and protein-tyrosine phosphatase 1 (PTPMT1, Q8WUK0); Cardiolipin synthase (CRLS1, Q9UJA2); Glycerol-3-phosphate acyltransferase

Genes in the diagram
GPAM

Metabolites
CDP-DG(i-18:0/i-24:0); Coenzyme A; Cytidine monophosphate; Cytidine triphosphate; Dihydroxyacetone phosphate; Glycerol 3-phosphate; Hydrogen Ion; Isotetradecanoyl-CoA; Lauroyl-CoA; LysoPA(12:0/0:0); NAD; NADH; PG(16:0/16:0); Phosphate; Pyrophosphate; Water

References
PMID 16678169, PMID 21173190, PMID 22409430, PMID 18238778, PMID 24549054, PMID 7772607, PMID 14702039, PMID 17974005